One subsystem of Lactobacillus rhamnosus strain Lr044 (Tjmoutinho/Lactobacillus), a genome-scale metabolic model of Lacticaseibacillus rhamnosus: 6 reactions and 2 genes.
The model file names no subsystems; reactions are grouped by the subsystem or pathway that their identifiers have in BiGG, VMH, KEGG or MetaCyc, so a group may be only a fragment of its pathway.

1. hydroxycinnamoyl-CoA:anthocyanidin 3,5-diglucoside 5-O-glucoside-6'''-O-hydroxycinnamoyltransferase, EC 2.3.1.153
   4-Coumaroyl-CoA + Pelargonin <=> CoA + Pelargonidin 3-O-beta-D-glucoside 5-O-(6-coumaroyl-beta-D-glucoside)  (cytosol)
   Genes: 47715__SBML_DOTbSBML_DOT__peg_._2983 or 47715__SBML_DOTbSBML_DOT__peg_._59

2. hydroxycinnamoyl-CoA:anthocyanidin 3,5-diglucoside 5-O-glucoside-6'''-O-hydroxycinnamoyltransferase, EC 2.3.1.153
   Caffeoyl-CoA + Cyanin <=> CoA + Cyanidin 3-glucoside 5-caffeoylglucoside  (cytosol)
   Genes: 47715__SBML_DOTbSBML_DOT__peg_._2983 or 47715__SBML_DOTbSBML_DOT__peg_._59

3. hydroxycinnamoyl-CoA:anthocyanidin 3,5-diglucoside 5-O-glucoside-6'''-O-hydroxycinnamoyltransferase, EC 2.3.1.153
   Caffeoyl-CoA + Delphin <=> CoA + Delphinidin 3-glucoside 5-caffoyl-glucoside  (cytosol)
   Genes: 47715__SBML_DOTbSBML_DOT__peg_._2983 or 47715__SBML_DOTbSBML_DOT__peg_._59

4. hydroxycinnamoyl-CoA:anthocyanidin 3,5-diglucoside 5-O-glucoside-6'''-O-hydroxycinnamoyltransferase, EC 2.3.1.153
   4-Coumaroyl-CoA + Delphin <=> CoA + Delphinidin 3-O-beta-D-glucoside 5-O-(6-coumaroyl-beta-D-glucoside)  (cytosol)
   Genes: 47715__SBML_DOTbSBML_DOT__peg_._2983 or 47715__SBML_DOTbSBML_DOT__peg_._59

5. hydroxycinnamoyl-CoA:anthocyanidin 3,5-diglucoside 5-O-glucoside-6'''-O-hydroxycinnamoyltransferase, EC 2.3.1.153
   Caffeoyl-CoA + Pelargonin <=> CoA + Pelargonidin 3-glucoside 5-caffeoylglucoside  (cytosol)
   Genes: 47715__SBML_DOTbSBML_DOT__peg_._2983 or 47715__SBML_DOTbSBML_DOT__peg_._59

6. hydroxycinnamoyl-CoA:anthocyanidin 3,5-diglucoside 5-O-glucoside-6'''-O-hydroxycinnamoyltransferase, EC 2.3.1.153
   4-Coumaroyl-CoA + Cyanin <=> CoA + Cyanidin 3-O-beta-D-glucoside 5-O-(6-coumaroyl-beta-D-glucoside)  (cytosol)
   Genes: 47715__SBML_DOTbSBML_DOT__peg_._2983 or 47715__SBML_DOTbSBML_DOT__peg_._59

Subsystem: Anthocyanin biosynthesis